erythro-tetrahydrobiopterin biosynthesis I in Bifidobacterium adolescentis
Subsystem of protein (wtscott31/megasphaera-mjr8396c-gem), a genome-scale metabolic model of Bifidobacterium adolescentis. It holds 5 reactions and 1 gene.

reaction | equation | compartment | EC | gene rule | PMID
rxn00299_c0: GTP 7,8-8,9-dihydrolase | H2O + GTP -> 2 H+ + Formate + 7,8-Dihydroneopterin 3'-triphosphate | cytosol | 3.5.4.16 | WP_038444154.1 | -
rxn03419_c0: formamidopyrimidine nucleoside triphosphate amidohydrolase | H2O + Formamidopyrimidine nucleoside triphosphate <-> H+ + Formate + 2,5-Diaminopyrimidine nucleoside triphosphate | cytosol | 3.5.4.16 | WP_038444154.1 | -
rxn03421_c0: 2,5-Diaminopyrimidine nucleoside triphosphate mutase | 2,5-Diaminopyrimidine nucleoside triphosphate <-> 2,5-Diamino-6-(5'-triphosphoryl-3',4'-trihydroxy-2'-oxopentyl)- amino-4-oxopyrimidine | cytosol | 3.5.4.16 | WP_038444154.1 | -
rxn03174_c0: 2-Amino-4-hydroxy-6-(erythro-1,2,3-trihydroxypropyl) dihydropteridine triphosphate hydrolase | 2,5-Diamino-6-(5'-triphosphoryl-3',4'-trihydroxy-2'-oxopentyl)- amino-4-oxopyrimidine -> H2O + 7,8-Dihydroneopterin 3'-triphosphate | cytosol | 3.5.4.16 | WP_038444154.1 | -
rxn00302_c0: GTP 8,9-hydrolase | H2O + GTP -> H+ + Formamidopyrimidine nucleoside triphosphate | cytosol | 3.5.4.16 | WP_038444154.1 | -